Organism: Homo sapiens
Category: Metabolic

## Description
A triglyceride (TG, triacylglycerol, TAG, or triacylglyceride) is an ester derived from glycerol and three fatty acids. Triglycerides are the main constituents of body fat in humans and other animals, as well as vegetable fat. They are also present in the blood to enable the bidirectional transference of adipose fat and blood glucose from the liver, and are a major component of human skin oils. (Wikipedia) De novo biosynthesis of triglycerides is also known as the phosphatidic acid pathway, and it is mainly associated with the liver and adipose tissue. All membrane-localized enzymes are coloured dark green in the image. First, dihydroxyacetone phosphate (or glycerone phosphate) from glycolysis is used by the cytosolic enzyme glycerol-3-phosphate dehydrogenase [NAD(+)] to synthesize sn-glycerol 3-phosphate. Second, the mitochondrial outer membrane enzyme glycerol-3-phosphate acyltransferase esterifies an acyl-group to the sn-1 position of sn-glycerol 3-phosphate to form 1-acyl-sn-glycerol 3-phosphate (lysophosphatidic acid or LPA). The next three steps are localized to the endoplasmic reticulum membrane. The enzyme 1-acyl-sn-glycerol-3-phosphate acyltransferase converts LPA into phosphatidic acid (1,2-diacyl-sn-glycerol 3-phosphate) by esterifying an acyl-group to the sn-2 position of the glycerol backbone. Next, magnesium-dependent phosphatidate phosphatase catalyzes the conversion of phosphatidic acid into diacylglycerol. Last, the enzyme diacylglycerol O-acyltransferase synthesizes triacylglycerol from diacylglycerol and a fatty acyl-CoA.

## Proteins
Glycerol-3-phosphate acyltransferase 1, mitochondrial (GPAM, Q9HCL2); Glycerol-3-phosphate dehydrogenase [NAD(+)], cytoplasmic (GPD1, P21695); 1-acyl-sn-glycerol-3-phosphate acyltransferase alpha (AGPAT1, Q99943); Diacylglycerol O-acyltransferase 1 (DGAT1, O75907); Phosphatidate phosphatase LPIN1 (LPIN1, Q14693)

## Metabolites
Adrenoyl-CoA; Coenzyme A; DG(20:1(11Z)/22:0/0:0); Dihydroxyacetone phosphate; Docosanoyl-CoA; Glycerol 3-phosphate; Gondoyl-CoA; Hydrogen Ion; LPA(20:1(11Z)/0:0); NAD; NADH; PA(20:1(11Z)/22:0); Phosphate; TG(20:1(11Z)/22:0/22:4(7Z,10Z,13Z,16Z)); Water

## Reactions and transport
1. NADH + Dihydroxyacetone phosphate + Hydrogen Ion => NAD + Glycerol 3-phosphate; catalyst: Glycerol-3-phosphate dehydrogenase [NAD(+)], cytoplasmic (GPD1)
2. Gondoyl-CoA + Glycerol 3-phosphate => Coenzyme A + LPA(20:1(11Z)/0:0); catalyst: Glycerol-3-phosphate acyltransferase 1, mitochondrial (GPAM)
3. LPA(20:1(11Z)/0:0) + Docosanoyl-CoA => Coenzyme A + PA(20:1(11Z)/22:0); catalyst: 1-acyl-sn-glycerol-3-phosphate acyltransferase alpha (AGPAT1)
4. Water + PA(20:1(11Z)/22:0) => DG(20:1(11Z)/22:0/0:0) + Phosphate; catalyst: Phosphatidate phosphatase LPIN1 (LPIN1)
5. DG(20:1(11Z)/22:0/0:0) + Adrenoyl-CoA => Coenzyme A + TG(20:1(11Z)/22:0/22:4(7Z,10Z,13Z,16Z)); catalyst: Diacylglycerol O-acyltransferase 1 (DGAT1)

## Linked pathways
Glycolysis via Dihydroxyacetone phosphate

## References
PMID 18238778, PMID 21873652, PMID 16214399, PMID 8944226, PMID 24549054, PMID 7772607, PMID 14702039, PMID 17974005

Pathway: De Novo Triacylglycerol Biosynthesis TG(20:1(11Z)/22:0/22:4(7Z,10Z,13Z,16Z)) (SMP0022653, PW023528)